Pentose and glucuronate interconversions in Parabacteroides goldsteinii dnLKV18
Subsystem of AGORA2 Parabacteroides goldsteinii dnLKV18, a genome-scale metabolic model of Parabacteroides goldsteinii dnLKV18, version 2.01. It holds 17 reactions and 27 genes.
Reactions are grouped by the subsystem they have in other AGORA2 strains.

1. arabinose-5-phosphate isomerase (A5PISO), EC 5.3.1.13
   D-ribulose 5-phosphate(2-) ⇌ D-Arabinose 5-phosphate  (cytoplasm)
   Genes: g.31352.CDS.3874 or g.31352.CDS.5055

2. L-arabinitol:NADP oxidoreductase (ABTOXy), EC 1.1.1.21
   L-arabinitol + NADP+ ⇌ L-arabinose + H+ + NADPH  (cytoplasm)
   Genes: g.31352.CDS.4209

3. L-arabinose isomerase (ARAI), EC 5.3.1.4
   L-arabinose ⇌ L-Ribulose  (cytoplasm)
   Genes: g.31352.CDS.1611

4. altronate hydrolase (ALTRH), EC 4.2.1.7
   D-Altronate → 2-Dehydro-3-deoxy-D-gluconate + H2O  (cytoplasm)
   Genes: g.31352.CDS.3362

5. 2-dehydro-3-deoxygluconokinase (DDGLK), EC 2.7.1.178, 2.7.1.45
   2-Dehydro-3-deoxy-D-gluconate + ATP → 2-Dehydro-3-deoxy-D-gluconate 6-phosphate + ADP + H+  (cytoplasm)
   Genes: 1235789.3.peg.4072

6. D ribose aldose ketose isomerase (DRIBI)
   D-ribose ⇌ D-ribulose  (cytoplasm)
   Genes: g.31352.CDS.4234

7. glucuronate isomerase (D-glucuronate) (GUI1), EC 5.3.1.12
   D-glucuronate ⇌ D-Fructuronate  (cytoplasm)
   Genes: g.31352.CDS.4497

8. Mannonate oxidoreductase (MANAO), EC 1.1.1.57
   D-Mannonate + NAD+ ⇌ D-Fructuronate + H+ + NADH  (cytoplasm)
   Genes: g.31352.CDS.5593

9. glucuronate isomerase (D-galacturonate) (GUI2), EC 5.3.1.12
   D-Galacturonate ⇌ D-Tagaturonate  (cytoplasm)
   Genes: g.31352.CDS.4497

10. tagaturonate reductase (TAGURr), EC 1.1.1.58
   D-Altronate + NAD+ ⇌ H+ + NADH + D-Tagaturonate  (cytoplasm)
   Genes: g.31352.CDS.3198

11. lacaldehyde reductase (R-propane-1,2-diol forming) (LCARR), EC 1.1.1.77
   H+ + (R)-lactaldehyde + NADH ⇌ (R)-propane-1,2-diol + NAD+  (cytoplasm)
   Genes: g.31352.CDS.5450

12. D-mannonate hydrolyase (MNNH), EC 4.2.1.8
   D-Mannonate → 2-Dehydro-3-deoxy-D-gluconate + H2O  (cytoplasm)
   Genes: g.31352.CDS.5212

13. L-ribulose-5-phosphate 3-epimerase (RB5PE)
   L-Ribulose 5-phosphate ⇌ L-Xylulose 5-phosphate  (cytoplasm)
   Genes: 1235789.3.35_38.peg

14. L-ribulose-phosphate 4-epimerase (RBP4E), EC 5.1.3.4
   L-Ribulose 5-phosphate ⇌ D-xylulose 5-phosphate(2-)  (cytoplasm)
   Genes: g.31352.CDS.3484

15. Rhamnulokinase (RMK2), EC 2.7.1.5
   ATP + L-xylulose ⇌ ADP + H+ + L-Xylulose 1-phosphate  (cytoplasm)
   Genes: g.31352.CDS.16

16. UDPglucoseNAD+ oxidoreductase (UDPGDr), EC 1.1.1.22
   H2O + 2 NAD+ + UDPglucose ⇌ 3 H+ + 2 NADH + UDP-D-glucuronate  (cytoplasm)
   Genes: g.31352.CDS.741 or g.31352.CDS.3948 or g.31352.CDS.864 or g.31352.CDS.3348 or g.31352.CDS.832 or g.31352.CDS.2089 or g.31352.CDS.4053 or g.31352.CDS.3869 or g.31352.CDS.4445

17. xylose isomerase (XYLI1), EC 5.3.1.5
   aldehydo-D-xylose ⇌ D-xylulose  (cytoplasm)
   Genes: g.31352.CDS.1607 or g.31352.CDS.4457 or g.31352.CDS.4238

Genes: g.31352.CDS.3874, g.31352.CDS.5055, g.31352.CDS.4209, g.31352.CDS.3362, g.31352.CDS.1611, 1235789.3.peg.4072, g.31352.CDS.4234, g.31352.CDS.4497, g.31352.CDS.5450, g.31352.CDS.5593, g.31352.CDS.5212, 1235789.3.35_38.peg, g.31352.CDS.3484, g.31352.CDS.16, g.31352.CDS.3198, g.31352.CDS.741, g.31352.CDS.3948, g.31352.CDS.864, g.31352.CDS.3348, g.31352.CDS.832, g.31352.CDS.2089, g.31352.CDS.4053, g.31352.CDS.3869, g.31352.CDS.4445, g.31352.CDS.1607, g.31352.CDS.4457, g.31352.CDS.4238